Phosphonate and phosphinate metabolism in Bacillus amyloliquefaciens XH7
Subsystem of Path2Models BMID000000140388, a genome-scale metabolic model of Bacillus amyloliquefaciens XH7. It holds 1 reaction and 1 gene.
The model assigns no subsystems; reactions are grouped by the KEGG pathway of their KEGG reaction, so a group may be only a fragment of its pathway. Arrows are two-way because the pipeline did not curate directions.

1. acetyl-CoA:demethylphosphinothricin N-acetyltransferase, EC 2.3.1.-
   H(+) + CoA + N-acetyl demethylphosphinothricin <=> acetyl-CoA(4-) + demethyl-phosphinothricin  (intracellular)
   Genes: BAXH7_03790